Bacteroides_massiliensis_B846dnLKV334 (opencobra/cobratoolbox): Alanine and aspartate metabolism
Organism: Phocaeicola massiliensis
10 reactions and 15 genes.

1. Alanine dehydrogenase (EC 1.4.1.1) (ALAD_R)
   Water + Nicotinamide adenine dinucleotide + L-alanine <=> proton + Ammonium + Nicotinamide adenine dinucleotide - reduced + pyruvate  (cytosol)
   Genes: g.29559.CDS.1495

2. alanine racemase (ALAR), EC 5.1.1.1
   L-alanine <=> D-alanine  (cytosol)
   Genes: 1121098.3.peg.3240

3. D-alanine--D-alanine ligase (EC 6.3.2.4) (ALAALA)
   ATP + 2 D-alanine => proton + ADP + hydrogenphosphate + D-Alanyl-D-alanine  (cytosol)
   Genes: unknown gene

4. argininosuccinate lyase (ARGSL), EC 4.3.2.1
   N(omega)-(L-Arginino)succinate <=> Fumarate + L-argininium(1+)  (cytosol)
   Genes: 1121098.3.peg.3328

5. argininosuccinate synthase, reversible (ARGSSr)
   ATP + L-aspartate(1-) + L-citrulline <=> proton + AMP + Diphosphate + N(omega)-(L-Arginino)succinate  (cytosol)
   Genes: 1121098.3.peg.2536

6. asparagine synthase (glutamine-hydrolysing) (ASNS1), EC 6.3.5.4
   Water + ATP + L-glutamine + L-aspartate(1-) => proton + L-glutamate(1-) + AMP + Diphosphate + L-asparagine  (cytosol)
   Genes: 1121098.3.peg.1445

7. L-Asparagine amidohydrolase Alanine and aspartate metabolism / Cyanoamino acid metabolism / Nitrogen metabolism EC:3.5.1.1 EC:3.5.1.38 (r0127)
   Water + L-asparagine => Ammonium + L-aspartate(1-)  (cytosol)
   Genes: 1121098.3.peg.657 or 1121098.3.peg.964

8. asparagine synthetase (ASNS2), EC 6.3.1.1, 6.3.5.4
   Ammonium + ATP + L-aspartate(1-) => proton + AMP + Diphosphate + L-asparagine  (cytosol)
   Genes: 1121098.3.peg.429

9. L-aspartase (ASPT), EC 4.3.1.1
   L-aspartate(1-) => Ammonium + Fumarate  (cytosol)
   Genes: 1121098.3.peg.1270 or 1121098.3.peg.1503 or 1121098.3.peg.2224

10. aspartate transaminase (ASPTA), EC 2.6.1.1
   2-Oxoglutarate + L-aspartate(1-) <=> L-glutamate(1-) + Oxaloacetate  (cytosol)
   Genes: 1121098.3.peg.1515 or 1121098.3.peg.198 or 1121098.3.peg.2206 or 1121098.3.peg.326